Amino sugar and nucleotide sugar metabolism in an organism or community that the file does not name
Subsystem of HOT1A3_2OrMore_nogap_model_SEED_model (wosnat/HOT1A3-model), a genome-scale metabolic model of an organism or community that the file does not name. It holds 13 reactions and 14 genes.
The model file names no subsystems; reactions are grouped by the subsystem or pathway that their identifiers have in BiGG, VMH, KEGG or MetaCyc, so a group may be only a fragment of its pathway.

1. rxn07474 (rxn07474_c0), EC 2.6.1.87, 2.6.1.92
   L-Glutamate + UDP-L-Ara4O <-> 2-Oxoglutarate + UDP-L-Ara4N  (cytosol_0)
   Genes: ACZ81_RS05130

2. UDP-N-acetylmuramate:NADP+ oxidoreductase (rxn02284_c0), EC 1.1.1.158, 1.3.1.98
   NAD + UDP-MurNAc <-> NADH + H+ + UDP-N-acetylglucosamine enolpyruvate  (cytosol_0)
   Genes: ACZ81_RS16970

3. UDP-N-acetylmuramate:NADP+ oxidoreductase (rxn02285_c0), EC 1.1.1.158, 1.3.1.98
   NADP + UDP-MurNAc <-> NADPH + H+ + UDP-N-acetylglucosamine enolpyruvate  (cytosol_0)
   Genes: ACZ81_RS16970

4. N acetylmuramate 6 phosphate hydro lyase N acetyl D glucosamine 6 phosphate forming (rxn08044_c0), EC 4.2.1.126
   H2O + MurNAc 6-phosphate <-> H+ + D-Lactate + N-Acetyl-D-glucosamine 6-phosphate  (cytosol_0)
   Genes: ACZ81_RS02420

5. N-Acetyl-D-glucosamine-6-phosphate amidohydrolase (rxn01484_c0), EC 3.5.1.25
   H2O + N-Acetyl-D-glucosamine 6-phosphate <-> Acetate + D-Glucosamine phosphate  (cytosol_0)
   Genes: ACZ81_RS14480 or ACZ81_RS04195

6. D-Glucosamine 1-phosphate 1,6-phosphomutase (rxn01485_c0), EC 5.4.2.10
   D-Glucosamine1-phosphate <-> D-Glucosamine phosphate  (cytosol_0)
   Genes: ACZ81_RS09390

7. ATP D glucosamine 6 phosphotransferase (rxn01439_c0), EC 2.7.1.1, 2.7.1.8
   ATP + GLUM -> ADP + H+ + D-Glucosamine phosphate  (cytosol_0)
   Genes: ACZ81_RS14490 or ACZ81_RS04190

8. chitobiose N acetylglucosaminohydrolase (rxn00016_c0), EC 3.2.1.52
   H2O + Chitobiose -> 2 N-Acetyl-D-glucosamine  (cytosol_0)
   Genes: ACZ81_RS02405 or ACZ81_RS08140 or ACZ81_RS14495

9. Acetyl-CoA:D-glucosamine-1-phosphate N-acetyltransferase (rxn03638_c0), EC 2.3.1.157
   Acetyl-CoA + D-Glucosamine1-phosphate -> CoA + H+ + N-Acetyl-D-glucosamine1-phosphate  (cytosol_0)
   Genes: ACZ81_RS18860

10. UTP:N-acetyl-alpha-D-glucosamine-1-phosphate uridylyltransferase (rxn00293_c0), EC 2.7.7.23
   UTP + N-Acetyl-D-glucosamine1-phosphate -> PPi + UDP-N-acetylglucosamine  (cytosol_0)
   Genes: ACZ81_RS18860

11. UDP-N-acetyl-D-glucosamine 4-epimerase (rxn00295_c0), EC 5.1.3.2, 5.1.3.7
   UDP-N-acetylglucosamine <-> UDP-N-acetyl-D-galactosamine  (cytosol_0)
   Genes: ACZ81_RS04670

12. Phosphoenolpyruvate UDP N acetyl D glucosamine 1 carboxyvinyl transferase (rxn00461_c0), EC 2.5.1.7
   UDP-N-acetylglucosamine + Phosphoenolpyruvate -> Phosphate + UDP-N-acetylglucosamine enolpyruvate  (cytosol_0)
   Genes: ACZ81_RS03795

13. N acetylmuramate 6 phosphate hydro lyase N acetyl D glucosamine 6 phosphate forming (rxn15745_c0), EC 4.2.1.126
   H2O + 2-acetamido-3-O-[(1R)-1-carboxylatoethyl]-2-deoxy-6-O-phosphonato-beta-D-glucopyranose -> D-Lactate + N-Acetyl-D-glucosamine 6-phosphate  (cytosol_0)
   Genes: ACZ81_RS02420